One subsystem of iPC815 (SBRG/bigg_models_data), a genome-scale metabolic model of an organism or community that the file does not name: 10 reactions and 9 genes.

- ATP + alpha-D-Ribose 5-phosphate ⇌ 5-Phospho-alpha-D-ribose 1-diphosphate + AMP + H+ in the cytosol. phosphoribosylpyrophosphate synthetase (EC 2.7.6.1), encoded by YPO2013.
- 5-Phospho-alpha-D-ribose 1-diphosphate + ATP → Diphosphate + 1-(5-Phosphoribosyl)-ATP in the cytosol. ATP phosphoribosyltransferase (EC 2.4.2.17), encoded by YPO1549.
- H2O + 1-(5-Phosphoribosyl)-ATP → Diphosphate + 1-(5-Phosphoribosyl)-AMP + H+ in the cytosol. phosphoribosyl-ATP pyrophosphatase (EC 3.6.1.31), encoded by YPO1542.
- 1-(5-Phosphoribosyl)-AMP + H2O → 1-(5-Phosphoribosyl)-5-[(5-phosphoribosylamino)methylideneamino]imidazole-4-carboxamide in the cytosol. phosphoribosyl-AMP cyclohydrolase (EC 3.5.4.19), encoded by YPO1542.
- 1-(5-Phosphoribosyl)-5-[(5-phosphoribosylamino)methylideneamino]imidazole-4-carboxamide ⇌ 5-[(5-phospho-1-deoxyribulos-1-ylamino)methylideneamino]-1-(5-phosphoribosyl)imidazole-4-carboxamide in the cytosol. 1-(5-phosphoribosyl)-5-[(5-phosphoribosylamino)methylideneamino)imidazole-4-carboxamide isomerase (EC 5.3.1.16), encoded by YPO1544.
- 5-[(5-phospho-1-deoxyribulos-1-ylamino)methylideneamino]-1-(5-phosphoribosyl)imidazole-4-carboxamide + L-Glutamine → H+ + L-Glutamate + D-erythro-1-(Imidazol-4-yl)glycerol 3-phosphate + 5-Amino-1-(5-Phospho-D-ribosyl)imidazole-4-carboxamide in the cytosol. Imidazole-glycerol-3-phosphate synthase (EC 2.4.2.-, 4.1.3.-, 4.3.2.), encoded by (YPO1545) and (YPO1543).
- D-erythro-1-(Imidazol-4-yl)glycerol 3-phosphate → H2O + 3-(Imidazol-4-yl)-2-oxopropyl phosphate in the cytosol. imidazoleglycerol-phosphate dehydratase (EC 4.2.1.19), encoded by YPO1546.
- 3-(Imidazol-4-yl)-2-oxopropyl phosphate + L-Glutamate → 2-Oxoglutarate + L-Histidinol phosphate in the cytosol. histidinol-phosphate transaminase (EC 2.6.1.9), encoded by YPO1547.
- H2O + L-Histidinol phosphate → L-Histidinol + Phosphate in the cytosol. histidinol-phosphatase (EC 3.1.3.15), encoded by YPO1546.
- 2 NAD+ + H2O + L-Histidinol → 3 H+ + 2 NADH + L-Histidine in the cytosol. histidinol dehydrogenase (EC 1.1.1.23), encoded by YPO1548.

Subsystem: Histidine Metabolism